544580.0 (lanl/friendlyNets): Lysine biosynthesis
Organism: Actinomyces oris
13 reactions and 9 genes.
The model file names no subsystems; reactions are grouped by the subsystem or pathway that their identifiers have in BiGG, VMH, KEGG or MetaCyc, so a group may be only a fragment of its pathway.

reaction | equation | compartment | EC | gene rule | PMID
N-Succinyl-L-2,6-diaminoheptanedioate:2-oxoglutarate amino-transferase | N-Succinyl-L-2,6-diaminopimelate + 2-Oxoglutarate ⇌ N-Succinyl-L-2-amino-6-oxopimelate + L-Glutamate | cytosol | 2.6.1.17 | WP_060957385.1 | -
L-aspartate-4-semialdehyde hydro-lyase [adding pyruvate and cyclizing; (2S,4S)-4-hydroxy-2,3,4,5-tetrahydrodipicolinate-forming] | Pyruvate + L-Aspartate4-semialdehyde ⇌ (2S,4S)-4-Hydroxy-2,3,4,5-tetrahydrodipicolinate + H2O + H+ | cytosol | 4.3.3.7 | WP_060957705.1 or WP_009405971.1 | -
2,3,4,5-tetrahydrodipicolinate:NADP+ 4-oxidoreductase | H2O + NADP + tetrahydrodipicolinate ⇌ NADPH + H+ + (2S,4S)-4-Hydroxy-2,3,4,5-tetrahydrodipicolinate | cytosol | - | WP_060957703.1 | -
2,3,4,5-tetrahydrodipicolinate:NAD+ 4-oxidoreductase | H2O + NAD + tetrahydrodipicolinate ⇌ NADH + H+ + (2S,4S)-4-Hydroxy-2,3,4,5-tetrahydrodipicolinate | cytosol | 1.17.1.8 | WP_060957703.1 | -
N-Succinyl-LL-2,6-diaminoheptanedioate amidohydrolase | H2O + N-Succinyl-L-2,6-diaminopimelate → Succinate + LL-2,6-Diaminopimelate | cytosol | 3.5.1.18 | - | -
LL-2,6-Diaminoheptanedioate 2-epimerase | LL-2,6-Diaminopimelate ⇌ meso-2,6-Diaminopimelate | cytosol | 5.1.1.7 | WP_060956451.1 | -
meso-2,6-diaminoheptanedioate:NADP+ oxidoreductase (deaminating) | H2O + NADP + meso-2,6-Diaminopimelate ⇌ L-2-Amino-6-oxopimelate + NADPH + NH3 + H+ | cytosol | 1.4.1.16 | WP_060957269.1 | -
rxn03012 | L-2-Amino-6-oxopimelate → H2O + H+ + tetrahydrodipicolinate | cytosol | 3.5.99.- | - | -
Succinyl-CoA:2,3,4,5-tetrahydropyridine-2,6-dicarboxylate N-succinyltransferase | tetrahydrodipicolinate + H2O + Succinyl-CoA → CoA + N-Succinyl-L-2-amino-6-oxopimelate | cytosol | 2.3.1.117 | WP_060957393.1 | -
2,3,4,5-Tetrahydrodipicolinate:NADP+ oxidoreductase | NADP + tetrahydrodipicolinate ⇌ NADPH + H+ + Dihydrodipicolinate | cytosol | 1.3.1.26 | WP_060957703.1 | -
meso-2,6-diaminoheptanedioate carboxy-lyase (L-lysine-forming) | H+ + meso-2,6-Diaminopimelate → CO2 + L-Lysine | cytosol | 4.1.1.20 | WP_060957547.1 | -
UDP-N-acetylmuramoyl-L-alanyl-D-glutamate:(L)-meso-2,6-diaminoheptanedioate gamma-ligase (ADP-forming) | ATP + meso-2,6-Diaminopimelate + UDP-N-acetylmuramoyl-L-alanyl-D-glutamate → ADP + Phosphate + H+ + UDP-N-acetylmuramoyl-L-alanyl-D-gamma-glutamyl-meso-2-6-diaminopimelate | cytosol | 6.3.2.13 | - | -
UDP-N-acetylmuramoyl-L-alanyl-D-glutamyl-meso-2,6-diaminoheptanedioate:D-alanyl-D-alanine ligase(ADP-forming) | UDP-N-acetylmuramoyl-L-alanyl-D-gamma-glutamyl-meso-2-6-diaminopimelate + ATP + Ala-Ala → ADP + Phosphate + H+ + UDP-N-acetylmuramoyl-L-alanyl-D-glutamyl-6-carboxy-L-lysyl-D-alanyl- D-alanine | cytosol | 6.3.2.10, 6.3.2.15 | WP_060957715.1 | -

Genes: WP_060956451.1, WP_060957269.1, WP_060957547.1, WP_060957385.1, WP_060957715.1, WP_060957393.1, WP_060957703.1, WP_060957705.1, WP_009405971.1